One subsystem of ecYeastGEM_Std (SysBioChalmers/workshops), a genome-scale metabolic model of Saccharomyces cerevisiae S288C: 16 reactions and 12 genes.

reaction | equation | compartment | EC | gene rule | PMID
3,4-dihydroxy-2-butanone-4-phosphate synthase (No1) | D-ribulose 5-phosphate + 3.9683e-05 prot_Q99258 -> 2-hydroxy-3-oxobutyl phosphate + formate + H+ | cytoplasm | - | RIB3 | -
riboflavin synthase (No1) | 2-hydroxy-3-oxobutyl phosphate + 5-amino-6-(D-ribitylamino)uracil + 1.2025e-05 prot_P50861 -> 6,7-dimethyl-8-(1-D-ribityl)lumazine + 2 H2O + phosphate | cytoplasm | - | RIB4 | -
riboflavin synthase (No1) | 2 6,7-dimethyl-8-(1-D-ribityl)lumazine + 0.020576 prot_P38145 -> 5-amino-6-(D-ribitylamino)uracil + riboflavin | cytoplasm | - | RIB5 | -
riboflavin kinase (No1) | ATP + riboflavin + 0.0027778 prot_Q03778 -> ADP + FMN + H+ | cytoplasm | - | FMN1 | -
FMN adenylyltransferase (No1) | ATP + FMN + H+ + 0.33548 prot_P38913 -> diphosphate + FAD | cytoplasm | - | FAD1 | -
acid phosphatase (secreted) (arm) | FMN + H2O -> pmet_r_0116 | extracellular | - | PHO5 or PHO11 or PHO3 or PHO12 | -
acid phosphatase (secreted) (No1) | pmet_r_0116 [extracellular] + 2.9899e-07 prot_P00635 [cytoplasm] -> phosphate [extracellular] + riboflavin [extracellular] | several | - | PHO5 | -
acid phosphatase (secreted) (No2) | pmet_r_0116 [extracellular] + 2.9899e-07 prot_P35842 [cytoplasm] -> phosphate [extracellular] + riboflavin [extracellular] | several | - | PHO11 | -
acid phosphatase (secreted) (No3) | pmet_r_0116 [extracellular] + 2.9899e-07 prot_P24031 [cytoplasm] -> phosphate [extracellular] + riboflavin [extracellular] | several | - | PHO3 | -
acid phosphatase (secreted) (No4) | pmet_r_0116 [extracellular] + 2.9899e-07 prot_P38693 [cytoplasm] -> phosphate [extracellular] + riboflavin [extracellular] | several | - | PHO12 | -
GTP cyclohydrolase II (No1) | GTP + 3 H2O + 6.43e-07 prot_P38066 -> 2,5-diamino-4-hydroxy-6-(5-phosphoribosylamino)pyrimidine + diphosphate + formate + 2 H+ | cytoplasm | - | RIB1 | -
2,5-diamino-6-ribosylamino-4(3H)-pyrimidinone 5'-phosphate reductase (NADPH) (No1) | 2,5-diamino-4-hydroxy-6-(5-phosphoribosylamino)pyrimidine + H+ + NADPH + 0.41667 prot_P33312 -> 2,5-diamino-6-(5-phosphono)ribitylamino-4(3H)-pyrimidinone + NADP(+) | cytoplasm | - | RIB7 | -
2,5-diamino-6-ribitylamino-4(3H)-pyrimidinone 5'-phosphate deaminase (No1) | 2,5-diamino-6-(5-phosphono)ribitylamino-4(3H)-pyrimidinone + H+ + H2O + 0.0028058 prot_Q12362 -> 5-amino-6-(5-phosphoribitylamino)uracil + ammonium | cytoplasm | - | RIB2 | -
riboflavin kinase (No1) | ATP [mitochondrion] + riboflavin [mitochondrion] + 0.0027778 prot_Q03778 [cytoplasm] -> ADP [mitochondrion] + FMN [mitochondrion] + H+ [mitochondrion] | several | - | FMN1 | -
thiamin diphosphatase (No1) | 2 H2O [extracellular] + TDP [extracellular] + 4.0258e-06 prot_P24031 [cytoplasm] -> H+ [extracellular] + 2 phosphate [extracellular] + thiamine [extracellular] | several | - | PHO3 | -
thiamin phosphatase (No1) | H2O [extracellular] + TMP [extracellular] + 2.9899e-07 prot_P24031 [cytoplasm] -> phosphate [extracellular] + thiamine [extracellular] | several | - | PHO3 | -

Genes: RIB2, RIB7, RIB3, PHO5, PHO11, PHO3, PHO12, FAD1, RIB1, FMN1, RIB4, RIB5

Subsystem: Riboflavin metabolism